A KEGG organism pathway
Organism: Coccidioides immitis (Eukaryotes > Fungi > Ascomycetes > Eurotiomycetes)
Projected from a reference pathway through KEGG orthologs, so not all of it need apply to this organism.

Reaction sequence 1:
1. Pyruvate => (S)-2-Acetolactate. (S)-2-Acetolactate + CO2 <=> 2 Pyruvate (R00226, EC 2.2.1.6). Catalysed by acetolactate synthase I/II/III large subunit: CIMG_03584; acetolactate synthase I/III small subunit: CIMG_04081.
2. (S)-2-Acetolactate <=> 3-Hydroxy-3-methyl-2-oxobutanoic acid (R05071, EC 1.1.1.86). Catalysed by ketol-acid reductoisomerase: CIMG_05641.
3. 3-Hydroxy-3-methyl-2-oxobutanoic acid => (R)-2,3-Dihydroxy-3-methylbutanoate. (R)-2,3-Dihydroxy-3-methylbutanoate + NADP+ <=> 3-Hydroxy-3-methyl-2-oxobutanoic acid + NADPH + H+ (R04440, EC 1.1.1.86). Catalysed by ketol-acid reductoisomerase: CIMG_05641.
- Alternative to steps 2-3: (S)-2-Acetolactate => (R)-2,3-Dihydroxy-3-methylbutanoate. (R)-2,3-Dihydroxy-3-methylbutanoate + NADP+ <=> (S)-2-Acetolactate + NADPH + H+ (R04439, EC 1.1.1.86). Catalysed by ketol-acid reductoisomerase: CIMG_05641.
4. (R)-2,3-Dihydroxy-3-methylbutanoate => 3-Methyl-2-oxobutanoic acid. (R)-2,3-Dihydroxy-3-methylbutanoate <=> 3-Methyl-2-oxobutanoic acid + H2O (R04441, EC 4.2.1.9). Catalysed by dihydroxy-acid dehydratase: CIMG_04591, CIMG_05492.
5. 3-Methyl-2-oxobutanoic acid <=> L-Valine. L-Valine + 2-Oxoglutarate <=> 3-Methyl-2-oxobutanoic acid + L-Glutamate (R01214, EC 2.6.1.42). Catalysed by branched-chain amino acid aminotransferase: CIMG_04203, CIMG_09913.
6. New starting compound: 2-Oxobutanoate => (S)-2-Aceto-2-hydroxybutanoate. Pyruvate + 2-Oxobutanoate <=> (S)-2-Aceto-2-hydroxybutanoate + CO2 (R08648, EC 2.2.1.6). Catalysed by acetolactate synthase I/II/III large subunit: CIMG_03584; acetolactate synthase I/III small subunit: CIMG_04081.
7. (S)-2-Aceto-2-hydroxybutanoate <=> (R)-3-Hydroxy-3-methyl-2-oxopentanoate (R05069, EC 1.1.1.86). Catalysed by ketol-acid reductoisomerase: CIMG_05641.
8. (R)-3-Hydroxy-3-methyl-2-oxopentanoate => (R)-2,3-Dihydroxy-3-methylpentanoate. (R)-2,3-Dihydroxy-3-methylpentanoate + NADP+ <=> (R)-3-Hydroxy-3-methyl-2-oxopentanoate + NADPH + H+ (R05068, EC 1.1.1.86). Catalysed by ketol-acid reductoisomerase: CIMG_05641.
9. (R)-2,3-Dihydroxy-3-methylpentanoate => (S)-3-Methyl-2-oxopentanoic acid. (R)-2,3-Dihydroxy-3-methylpentanoate <=> (S)-3-Methyl-2-oxopentanoic acid + H2O (R05070, EC 4.2.1.9). Catalysed by dihydroxy-acid dehydratase: CIMG_04591, CIMG_05492.
10. (S)-3-Methyl-2-oxopentanoic acid <=> L-Isoleucine. L-Isoleucine + 2-Oxoglutarate <=> (S)-3-Methyl-2-oxopentanoic acid + L-Glutamate (R02199, EC 2.6.1.42). Catalysed by branched-chain amino acid aminotransferase: CIMG_04203, CIMG_09913.

Reaction sequence 2 (genes listed for only part of it):
1. L-Aspartate => 4-Phospho-L-aspartate. ATP + L-Aspartate <=> ADP + 4-Phospho-L-aspartate (R00480, EC 2.7.2.4). Catalysed by aspartate kinase: CIMG_06366.
2. 4-Phospho-L-aspartate => L-Aspartate 4-semialdehyde. L-Aspartate 4-semialdehyde + Orthophosphate + NADP+ <=> 4-Phospho-L-aspartate + NADPH + H+ (R02291, EC 1.2.1.11). Catalysed by aspartate-semialdehyde dehydrogenase: CIMG_00392.
3. L-Aspartate 4-semialdehyde => L-Homoserine. L-Homoserine + NAD+ <=> L-Aspartate 4-semialdehyde + NADH + H+ (R01773, EC 1.1.1.3). Catalysed by homoserine dehydrogenase: CIMG_03660. Alternatively: L-Homoserine + NADP+ <=> L-Aspartate 4-semialdehyde + NADPH + H+ (R01775, EC 1.1.1.3). Catalysed by homoserine dehydrogenase: CIMG_03660.
4. L-Homoserine => O-Succinyl-L-homoserine. Succinyl-CoA + L-Homoserine <=> CoA + O-Succinyl-L-homoserine (R01777, EC 2.3.1.46). Catalysed by homoserine O-acetyltransferase/O-succinyltransferase: CIMG_06070.
5. O-Succinyl-L-homoserine => L-Cystathionine. O-Succinyl-L-homoserine + L-Cysteine <=> L-Cystathionine + Succinate (R03260, EC 2.5.1.48). Catalysed by cystathionine gamma-synthase: CIMG_02107, CIMG_03169.
6. From the product of step 3: L-Homoserine => O-Phospho-L-homoserine. ATP + L-Homoserine <=> ADP + O-Phospho-L-homoserine (R01771, EC 2.7.1.39). Catalysed by homoserine kinase: CIMG_04090.
7. O-Phospho-L-homoserine => L-Cystathionine. Reaction R13363. No gene is listed for this step.
8. L-Cystathionine => L-Homocysteine. L-Cystathionine + H2O <=> L-Homocysteine + Ammonia + Pyruvate (R01286, EC 4.4.1.13). Catalysed by cysteine-S-conjugate beta-lyase: CIMG_08682.
9. L-Homocysteine => L-Methionine. 5-Methyltetrahydropteroyltri-L-glutamate + L-Homocysteine <=> Tetrahydropteroyltri-L-glutamate + L-Methionine (R04405, EC 2.1.1.14). Catalysed by 5-methyltetrahydropteroyltriglutamate--homocysteine methyltransferase: CIMG_04062.

Reaction sequence 3:
1. 5-Phospho-alpha-D-ribose 1-diphosphate => 1-(5-Phospho-D-ribosyl)-ATP. 1-(5-Phospho-D-ribosyl)-ATP + Diphosphate <=> ATP + 5-Phospho-alpha-D-ribose 1-diphosphate (R01071, EC 2.4.2.17). Catalysed by ATP phosphoribosyltransferase: CIMG_07538.
2. 1-(5-Phospho-D-ribosyl)-ATP => Phosphoribosyl-AMP. 1-(5-Phospho-D-ribosyl)-ATP + H2O <=> Phosphoribosyl-AMP + Diphosphate (R04035, EC 3.6.1.31). Catalysed by phosphoribosyl-ATP pyrophosphohydrolase / phosphoribosyl-AMP cyclohydrolase / histidinol dehydrogenase: CIMG_03310.
3. Phosphoribosyl-AMP => 5-(5-Phospho-D-ribosylaminoformimino)-1-(5-phosphoribosyl)-imidazole-4-carboxamide. Phosphoribosyl-AMP + H2O <=> 5-(5-Phospho-D-ribosylaminoformimino)-1-(5-phosphoribosyl)-imidazole-4-carboxamide (R04037, EC 3.5.4.19). Catalysed by phosphoribosyl-ATP pyrophosphohydrolase / phosphoribosyl-AMP cyclohydrolase / histidinol dehydrogenase: CIMG_03310.
4. 5-(5-Phospho-D-ribosylaminoformimino)-1-(5-phosphoribosyl)-imidazole-4-carboxamide <=> N-(5'-Phospho-D-1'-ribulosylformimino)-5-amino-1-(5''-phospho-D-ribosyl)-4-imidazolecarboxamide (R04640, EC 5.3.1.16). Catalysed by phosphoribosylformimino-5-aminoimidazole carboxamide ribotide isomerase: CIMG_06047.
5. N-(5'-Phospho-D-1'-ribulosylformimino)-5-amino-1-(5''-phospho-D-ribosyl)-4-imidazolecarboxamide => D-erythro-1-(Imidazol-4-yl)glycerol 3-phosphate. N-(5'-Phospho-D-1'-ribulosylformimino)-5-amino-1-(5''-phospho-D-ribosyl)-4-imidazolecarboxamide + L-Glutamine <=> D-erythro-1-(Imidazol-4-yl)glycerol 3-phosphate + 1-(5'-Phosphoribosyl)-5-amino-4-imidazolecarboxamide + L-Glutamate (R04558, EC 4.3.2.10). Catalysed by imidazole glycerol-phosphate synthase: CIMG_07226.
6. D-erythro-1-(Imidazol-4-yl)glycerol 3-phosphate => 3-(Imidazol-4-yl)-2-oxopropyl phosphate. D-erythro-1-(Imidazol-4-yl)glycerol 3-phosphate <=> 3-(Imidazol-4-yl)-2-oxopropyl phosphate + H2O (R03457, EC 4.2.1.19). Catalysed by imidazoleglycerol-phosphate dehydratase: CIMG_02799.
7. 3-(Imidazol-4-yl)-2-oxopropyl phosphate => L-Histidinol phosphate. L-Histidinol phosphate + 2-Oxoglutarate <=> 3-(Imidazol-4-yl)-2-oxopropyl phosphate + L-Glutamate (R03243, EC 2.6.1.9). Catalysed by histidinol-phosphate aminotransferase: CIMG_03362.
8. L-Histidinol phosphate => L-Histidinol. L-Histidinol phosphate + H2O <=> L-Histidinol + Orthophosphate (R03013, EC 3.1.3.15). Catalysed by histidinol-phosphatase (PHP family): CIMG_08676.
9. L-Histidinol => L-Histidinal. L-Histidinol + NAD+ <=> L-Histidinal + NADH + H+ (R03012, EC 1.1.1.23). Catalysed by phosphoribosyl-ATP pyrophosphohydrolase / phosphoribosyl-AMP cyclohydrolase / histidinol dehydrogenase: CIMG_03310.
10. L-Histidinal => L-Histidine. L-Histidinal + H2O + NAD+ <=> L-Histidine + NADH + H+ (R01163, EC 1.1.1.23). Catalysed by phosphoribosyl-ATP pyrophosphohydrolase / phosphoribosyl-AMP cyclohydrolase / histidinol dehydrogenase: CIMG_03310.

Reaction sequence 4:
1. Phosphoenolpyruvate + D-Erythrose 4-phosphate => 2-Dehydro-3-deoxy-D-arabino-heptonate 7-phosphate. Phosphoenolpyruvate + D-Erythrose 4-phosphate + H2O <=> 2-Dehydro-3-deoxy-D-arabino-heptonate 7-phosphate + Orthophosphate (R01826, EC 2.5.1.54). Catalysed by 3-deoxy-7-phosphoheptulonate synthase: CIMG_04393, CIMG_08302, CIMG_09979.
2. 2-Dehydro-3-deoxy-D-arabino-heptonate 7-phosphate => 3-Dehydroquinate. 2-Dehydro-3-deoxy-D-arabino-heptonate 7-phosphate <=> 3-Dehydroquinate + Orthophosphate (R03083, EC 4.2.3.4). Catalysed by pentafunctional AROM polypeptide: CIMG_03391.
3. 3-Dehydroquinate => 3-Dehydroshikimate. 3-Dehydroquinate <=> 3-Dehydroshikimate + H2O (R03084, EC 4.2.1.10). Catalysed by pentafunctional AROM polypeptide: CIMG_03391.
4. 3-Dehydroshikimate => Shikimate. Shikimate + NADP+ <=> 3-Dehydroshikimate + NADPH + H+ (R02413, EC 1.1.1.25). Catalysed by pentafunctional AROM polypeptide: CIMG_03391.
5. Shikimate => Shikimate 3-phosphate. ATP + Shikimate <=> ADP + Shikimate 3-phosphate (R02412, EC 2.7.1.71). Catalysed by pentafunctional AROM polypeptide: CIMG_03391.
6. Shikimate 3-phosphate => 5-O-(1-Carboxyvinyl)-3-phosphoshikimate. Phosphoenolpyruvate + Shikimate 3-phosphate <=> Orthophosphate + 5-O-(1-Carboxyvinyl)-3-phosphoshikimate (R03460, EC 2.5.1.19). Catalysed by pentafunctional AROM polypeptide: CIMG_03391.
7. 5-O-(1-Carboxyvinyl)-3-phosphoshikimate => Chorismate. 5-O-(1-Carboxyvinyl)-3-phosphoshikimate <=> Chorismate + Orthophosphate (R01714, EC 4.2.3.5). Catalysed by chorismate synthase: CIMG_04030.

Reaction sequence 5:
1. 2-Oxoglutarate + Acetyl-CoA => (R)-2-Hydroxybutane-1,2,4-tricarboxylate. Acetyl-CoA + H2O + 2-Oxoglutarate <=> (R)-2-Hydroxybutane-1,2,4-tricarboxylate + CoA (R00271, EC 2.3.3.14). Catalysed by homocitrate synthase: CIMG_09081.
2. (R)-2-Hydroxybutane-1,2,4-tricarboxylate => (Z)-But-1-ene-1,2,4-tricarboxylate. (R)-2-Hydroxybutane-1,2,4-tricarboxylate <=> (Z)-But-1-ene-1,2,4-tricarboxylate + H2O (R03444, EC 4.2.1.-). Catalysed by homoaconitase: CIMG_04016.
3. (Z)-But-1-ene-1,2,4-tricarboxylate => Homoisocitrate. Homoisocitrate <=> (Z)-But-1-ene-1,2,4-tricarboxylate + H2O (R04371, EC 4.2.1.36). Catalysed by homoaconitate hydratase: CIMG_02639.
4. Homoisocitrate => 2-Oxoadipate. Homoisocitrate + NAD+ <=> 2-Oxoadipate + CO2 + NADH + H+ (R01934, EC 1.1.1.87). Catalysed by homoisocitrate dehydrogenase: CIMG_08027.
5. 2-Oxoadipate <=> L-2-Aminoadipate. L-2-Aminoadipate + 2-Oxoglutarate <=> 2-Oxoadipate + L-Glutamate (R01939, EC 2.6.1.39). Catalysed by aromatic amino acid aminotransferase I / 2-aminoadipate transaminase: CIMG_04628.
6. L-2-Aminoadipate => L-2-Aminoadipate adenylate. L-2-Aminoadipate + ATP <=> L-2-Aminoadipate adenylate + Diphosphate (R03098, EC 1.2.1.95). Catalysed by L-2-aminoadipate reductase: CIMG_01491.
7. L-2-Aminoadipate adenylate => alpha-Aminoadipoyl-S-acyl enzyme. L-2-Aminoadipate adenylate + Holo-Lys2 <=> alpha-Aminoadipoyl-S-acyl enzyme + AMP (R04863, EC 1.2.1.95). Catalysed by L-2-aminoadipate reductase: CIMG_01491.
8. alpha-Aminoadipoyl-S-acyl enzyme => L-2-Aminoadipate 6-semialdehyde. alpha-Aminoadipoyl-S-acyl enzyme + NADPH + H+ <=> L-2-Aminoadipate 6-semialdehyde + Holo-Lys2 + NADP+ (R04390, EC 1.2.1.95). Catalysed by L-2-aminoadipate reductase: CIMG_01491.
9. L-2-Aminoadipate 6-semialdehyde => N6-(L-1,3-Dicarboxypropyl)-L-lysine. N6-(L-1,3-Dicarboxypropyl)-L-lysine + NADP+ + H2O <=> L-Glutamate + L-2-Aminoadipate 6-semialdehyde + NADPH + H+ (R02315, EC 1.5.1.10). Catalysed by saccharopine dehydrogenase (NADP+, L-glutamate forming): CIMG_01555.
10. N6-(L-1,3-Dicarboxypropyl)-L-lysine => L-Lysine. N6-(L-1,3-Dicarboxypropyl)-L-lysine + NAD+ + H2O <=> L-Lysine + 2-Oxoglutarate + NADH + H+ (R00715, EC 1.5.1.7). Catalysed by saccharopine dehydrogenase (NAD+, L-lysine forming): CIMG_00116.

Reaction sequence 6:
1. Chorismate => Anthranilate. Chorismate + Ammonia <=> Anthranilate + Pyruvate + H2O (R00985, EC 4.1.3.27). Catalysed by anthranilate synthase component I: CIMG_01689; anthranilate synthase / indole-3-glycerol phosphate synthase / phosphoribosylanthranilate isomerase: CIMG_06824. Alternatively: Chorismate + L-Glutamine <=> Anthranilate + Pyruvate + L-Glutamate (R00986, EC 4.1.3.27). Catalysed by anthranilate synthase component I: CIMG_01689; anthranilate synthase / indole-3-glycerol phosphate synthase / phosphoribosylanthranilate isomerase: CIMG_06824.
2. Anthranilate => N-(5-Phospho-D-ribosyl)anthranilate. N-(5-Phospho-D-ribosyl)anthranilate + Diphosphate <=> Anthranilate + 5-Phospho-alpha-D-ribose 1-diphosphate (R01073, EC 2.4.2.18). Catalysed by anthranilate phosphoribosyltransferase: CIMG_01629.
3. N-(5-Phospho-D-ribosyl)anthranilate <=> 1-(2-Carboxyphenylamino)-1-deoxy-D-ribulose 5-phosphate (R03509, EC 5.3.1.24). Catalysed by anthranilate synthase / indole-3-glycerol phosphate synthase / phosphoribosylanthranilate isomerase: CIMG_06824.
4. 1-(2-Carboxyphenylamino)-1-deoxy-D-ribulose 5-phosphate => Indoleglycerol phosphate. 1-(2-Carboxyphenylamino)-1-deoxy-D-ribulose 5-phosphate <=> Indoleglycerol phosphate + CO2 + H2O (R03508, EC 4.1.1.48). Catalysed by anthranilate synthase / indole-3-glycerol phosphate synthase / phosphoribosylanthranilate isomerase: CIMG_06824.
5. Indoleglycerol phosphate => L-Tryptophan. L-Serine + Indoleglycerol phosphate <=> L-Tryptophan + D-Glyceraldehyde 3-phosphate + H2O (R02722, EC 4.2.1.20). Catalysed by tryptophan synthase: CIMG_05075.

Reaction sequence 7:
1. L-Glutamate => N-Acetyl-L-glutamate. Acetyl-CoA + L-Glutamate <=> CoA + N-Acetyl-L-glutamate (R00259, EC 2.3.1.1). Catalysed by amino-acid N-acetyltransferase: CIMG_08172; glutamate N-acetyltransferase / amino-acid N-acetyltransferase: CIMG_06190.
2. N-Acetyl-L-glutamate => N-Acetyl-L-glutamate 5-phosphate. ATP + N-Acetyl-L-glutamate <=> ADP + N-Acetyl-L-glutamate 5-phosphate (R02649, EC 2.7.2.8). Catalysed by N-acetyl-gamma-glutamyl-phosphate reductase / acetylglutamate kinase: CIMG_10081.
3. N-Acetyl-L-glutamate 5-phosphate => N-Acetyl-L-glutamate 5-semialdehyde. N-Acetyl-L-glutamate 5-semialdehyde + Orthophosphate + NADP+ <=> N-Acetyl-L-glutamate 5-phosphate + NADPH + H+ (R03443, EC 1.2.1.38). Catalysed by N-acetyl-gamma-glutamyl-phosphate reductase / acetylglutamate kinase: CIMG_10081.
4. N-Acetyl-L-glutamate 5-semialdehyde => N-Acetylornithine. N-Acetylornithine + 2-Oxoglutarate <=> N-Acetyl-L-glutamate 5-semialdehyde + L-Glutamate (R02283, EC 2.6.1.11). Catalysed by acetylornithine aminotransferase: CIMG_05206.
5. N-Acetylornithine => L-Ornithine. N-Acetylornithine + H2O <=> Acetate + L-Ornithine (R00669, EC 3.5.1.16). Catalysed by acetylornithine deacetylase: CIMG_07326. Alternatively: N-Acetylornithine + L-Glutamate <=> L-Ornithine + N-Acetyl-L-glutamate (R02282, EC 2.3.1.35). Catalysed by glutamate N-acetyltransferase / amino-acid N-acetyltransferase: CIMG_06190.

Reaction sequence 8:
1. Glycerone phosphate <=> D-Glyceraldehyde 3-phosphate. D-Glyceraldehyde 3-phosphate <=> Glycerone phosphate (R01015, EC 5.3.1.1). Catalysed by triosephosphate isomerase (TIM): CIMG_07933, CIMG_09361.
2. D-Glyceraldehyde 3-phosphate <=> 3-Phospho-D-glyceroyl phosphate. D-Glyceraldehyde 3-phosphate + Orthophosphate + NAD+ <=> 3-Phospho-D-glyceroyl phosphate + NADH + H+ (R01061, EC 1.2.1.12). Catalysed by glyceraldehyde 3-phosphate dehydrogenase (phosphorylating): CIMG_06404.
3. 3-Phospho-D-glyceroyl phosphate <=> 3-Phospho-D-glycerate. ATP + 3-Phospho-D-glycerate <=> ADP + 3-Phospho-D-glyceroyl phosphate (R01512, EC 2.7.2.3). Catalysed by phosphoglycerate kinase: CIMG_10318.
4. 3-Phospho-D-glycerate <=> 2-Phospho-D-glycerate. 2-Phospho-D-glycerate <=> 3-Phospho-D-glycerate (R01518, EC 5.4.2.12). Catalysed by 2,3-bisphosphoglycerate-independent phosphoglycerate mutase: CIMG_01887.
5. 2-Phospho-D-glycerate <=> Phosphoenolpyruvate. 2-Phospho-D-glycerate <=> Phosphoenolpyruvate + H2O (R00658, EC 4.2.1.11). Catalysed by enolase 1/2/3: CIMG_07322.
6. Phosphoenolpyruvate => Pyruvate. ATP + Pyruvate <=> ADP + Phosphoenolpyruvate (R00200, EC 2.7.1.40). Catalysed by pyruvate kinase: CIMG_08032.

Reaction sequence 9:
1. D-Fructose 6-phosphate + D-Glyceraldehyde 3-phosphate <=> D-Erythrose 4-phosphate + D-Xylulose 5-phosphate (R01067, EC 2.2.1.1). Catalysed by transketolase: CIMG_09601.
2. D-Erythrose 4-phosphate + D-Fructose 6-phosphate <=> Sedoheptulose 7-phosphate + D-Glyceraldehyde 3-phosphate. Sedoheptulose 7-phosphate + D-Glyceraldehyde 3-phosphate <=> D-Erythrose 4-phosphate + D-Fructose 6-phosphate (R08575, EC 2.2.1.2). Catalysed by transaldolase: CIMG_06675.
3. Sedoheptulose 7-phosphate + D-Glyceraldehyde 3-phosphate <=> D-Ribose 5-phosphate + D-Xylulose 5-phosphate (R01641, EC 2.2.1.1). Catalysed by transketolase: CIMG_09601.
4. D-Xylulose 5-phosphate <=> D-Ribulose 5-phosphate. D-Ribulose 5-phosphate <=> D-Xylulose 5-phosphate (R01529, EC 5.1.3.1). Catalysed by ribulose-phosphate 3-epimerase: CIMG_01413.
5. D-Ribulose 5-phosphate <=> D-Ribose 5-phosphate. D-Ribose 5-phosphate <=> D-Ribulose 5-phosphate (R01056, EC 5.3.1.6). Catalysed by ribose 5-phosphate isomerase A: CIMG_09662; ribose 5-phosphate isomerase B: CIMG_07932.

Reaction sequence 10:
1. Oxaloacetate + Acetyl-CoA => Citrate. Citrate + CoA <=> Acetyl-CoA + H2O + Oxaloacetate (R00351, EC 2.3.3.1). Catalysed by citrate synthase: CIMG_06294, CIMG_10114.
2. Citrate => Isocitrate. Citrate <=> cis-Aconitate + H2O (R01325, EC 4.2.1.3). Catalysed by aconitate hydratase: CIMG_01729. Then: Isocitrate <=> cis-Aconitate + H2O (R01900, EC 4.2.1.3). Catalysed by aconitate hydratase: CIMG_01729. Alternatively: Citrate <=> Isocitrate (R01324, EC 4.2.1.3). Catalysed by aconitate hydratase: CIMG_01729.
3. Isocitrate => 2-Oxoglutarate. Isocitrate + NADP+ <=> Oxalosuccinate + NADPH + H+ (R01899, EC 1.1.1.42). Catalysed by isocitrate dehydrogenase: CIMG_07673. Then: Oxalosuccinate <=> 2-Oxoglutarate + CO2 (R00268, EC 1.1.1.42). Catalysed by isocitrate dehydrogenase: CIMG_07673. Alternatively: Isocitrate + NADP+ <=> 2-Oxoglutarate + CO2 + NADPH + H+ (R00267, EC 1.1.1.42). Catalysed by isocitrate dehydrogenase: CIMG_07673. Alternatively: Isocitrate + NAD+ <=> 2-Oxoglutarate + CO2 + NADH + H+ (R00709, EC 1.1.1.41). Catalysed by isocitrate dehydrogenase (NAD+): CIMG_06836, CIMG_07263.

Reaction sequence 11:
1. 3-Phospho-D-glycerate <=> 3-Phosphonooxypyruvate. 3-Phospho-D-glycerate + NAD+ <=> 3-Phosphonooxypyruvate + NADH + H+ (R01513, EC 1.1.1.95). Catalysed by D-3-phosphoglycerate dehydrogenase / 2-oxoglutarate reductase: CIMG_01241, CIMG_06353.
2. 3-Phosphonooxypyruvate <=> O-Phospho-L-serine. O-Phospho-L-serine + 2-Oxoglutarate <=> 3-Phosphonooxypyruvate + L-Glutamate (R04173, EC 2.6.1.52). Catalysed by phosphoserine aminotransferase: CIMG_02638.
3. O-Phospho-L-serine => L-Serine. O-Phospho-L-serine + H2O <=> L-Serine + Orthophosphate (R00582, EC 3.1.3.3). Catalysed by phosphoserine phosphatase: CIMG_00457.

Reaction sequence 12:
1. Chorismate <=> Prephenate (R01715, EC 5.4.99.5). Catalysed by chorismate mutase: CIMG_09747.
2. Prephenate => Phenylpyruvate. Prephenate <=> Phenylpyruvate + H2O + CO2 (R01373, EC 4.2.1.51). Catalysed by prephenate dehydratase: CIMG_06373.
3. Phenylpyruvate => L-Phenylalanine. L-Phenylalanine + 2-Oxoglutarate <=> Phenylpyruvate + L-Glutamate (R00694, EC 2.6.1.1, 2.6.1.5, 2.6.1.57, 2.6.1.9). Catalysed by histidinol-phosphate aminotransferase: CIMG_03362; aromatic amino acid aminotransferase I / 2-aminoadipate transaminase: CIMG_04628; aspartate aminotransferase, cytoplasmic: CIMG_01096, CIMG_07862; aspartate aminotransferase, mitochondrial: CIMG_01452.

Reaction sequence 13:
1. Chorismate => Prephenate. Reaction R01715 (CIMG_09747), as in step 1 of reaction sequence 12.
2. Prephenate => 3-(4-Hydroxyphenyl)pyruvate. Prephenate + NADP+ <=> 3-(4-Hydroxyphenyl)pyruvate + CO2 + NADPH + H+ (R01730, EC 1.3.1.13). Catalysed by prephenate dehydrogenase (NADP+): CIMG_04349.
3. 3-(4-Hydroxyphenyl)pyruvate => L-Tyrosine. L-Tyrosine + 2-Oxoglutarate <=> 3-(4-Hydroxyphenyl)pyruvate + L-Glutamate (R00734, EC 2.6.1.1, 2.6.1.5, 2.6.1.57, 2.6.1.9). Catalysed by histidinol-phosphate aminotransferase: CIMG_03362; aromatic amino acid aminotransferase I / 2-aminoadipate transaminase: CIMG_04628; aspartate aminotransferase, cytoplasmic: CIMG_01096, CIMG_07862; aspartate aminotransferase, mitochondrial: CIMG_01452.

Reaction sequence 14:
1. L-Glutamate => L-Glutamyl 5-phosphate. ATP + L-Glutamate <=> ADP + L-Glutamyl 5-phosphate (R00239, EC 2.7.2.11). Catalysed by glutamate 5-kinase: CIMG_00954.
2. L-Glutamyl 5-phosphate => L-Glutamate 5-semialdehyde. L-Glutamate 5-semialdehyde + Orthophosphate + NADP+ <=> L-Glutamyl 5-phosphate + NADPH + H+ (R03313, EC 1.2.1.41). Catalysed by glutamate-5-semialdehyde dehydrogenase: CIMG_04242.
3. L-Glutamate 5-semialdehyde => (S)-1-Pyrroline-5-carboxylate. L-Glutamate 5-semialdehyde <=> (S)-1-Pyrroline-5-carboxylate + H2O (R03314). Non-enzymatic.
4. (S)-1-Pyrroline-5-carboxylate => L-Proline. L-Proline + NADP+ <=> (S)-1-Pyrroline-5-carboxylate + NADPH + H+ (R01251, EC 1.5.1.2). Catalysed by pyrroline-5-carboxylate reductase: CIMG_05390.

Reaction sequence 15:
1. Carbamoyl phosphate + L-Ornithine => L-Citrulline. Carbamoyl phosphate + L-Ornithine <=> Orthophosphate + L-Citrulline (R01398, EC 2.1.3.3). Catalysed by ornithine carbamoyltransferase: CIMG_04084.
2. L-Citrulline + L-Aspartate => N-(L-Arginino)succinate. ATP + L-Citrulline + L-Aspartate <=> AMP + Diphosphate + N-(L-Arginino)succinate (R01954, EC 6.3.4.5). Catalysed by argininosuccinate synthase: CIMG_03406.
3. N-(L-Arginino)succinate => L-Arginine + Fumarate. N-(L-Arginino)succinate <=> Fumarate + L-Arginine (R01086, EC 4.3.2.1). Catalysed by argininosuccinate lyase: CIMG_01371.

Reaction sequence 16:
1. L-Serine + L-Homocysteine => L-Cystathionine. L-Serine + L-Homocysteine <=> L-Cystathionine + H2O (R01290, EC 4.2.1.22). Catalysed by cystathionine beta-synthase: CIMG_00957, CIMG_05649, CIMG_06088.
2. L-Cystathionine => L-Cysteine. L-Cystathionine + H2O <=> L-Cysteine + Ammonia + 2-Oxobutanoate (R01001, EC 4.4.1.1). Catalysed by cystathionine gamma-lyase: CIMG_02214.

Reaction sequence 17 (genes listed for only part of it):
1. D-Ribulose 5-phosphate + Formaldehyde <=> D-arabino-Hex-3-ulose 6-phosphate. Reaction R05338. No gene is listed for this step.
2. D-arabino-Hex-3-ulose 6-phosphate <=> D-Fructose 6-phosphate. Reaction R05339. No gene is listed for this step.
3. D-Fructose 6-phosphate <=> D-Fructose 1,6-bisphosphate. ATP + D-Fructose 6-phosphate <=> ADP + D-Fructose 1,6-bisphosphate (R00756, EC 2.7.1.11). Catalysed by 6-phosphofructokinase 1: CIMG_08879.
4. D-Fructose 1,6-bisphosphate <=> D-Glyceraldehyde 3-phosphate. D-Fructose 1,6-bisphosphate <=> Glycerone phosphate + D-Glyceraldehyde 3-phosphate (R01068, EC 4.1.2.13). Catalysed by fructose-bisphosphate aldolase, class II: CIMG_03654, CIMG_05755.

Further reactions:
- N-Acetyl-L-citrulline => L-Citrulline. N-Acetyl-L-citrulline + H2O <=> Acetate + L-Citrulline (R09107, EC 3.5.1.16). Catalysed by acetylornithine deacetylase: CIMG_07326.
- L-Threonine => 2-Oxobutanoate. L-Threonine <=> 2-Oxobutanoate + Ammonia (R00996, EC 4.3.1.19). Catalysed by threonine dehydratase: CIMG_05642, CIMG_08815; L-serine/L-threonine ammonia-lyase: CIMG_05728.
- L-Methionine => S-Adenosyl-L-methionine. Orthophosphate + Diphosphate + S-Adenosyl-L-methionine <=> ATP + L-Methionine + H2O (R00177, EC 2.5.1.6). Catalysed by S-adenosylmethionine synthetase: CIMG_06442, CIMG_08970.
- L-Arginine => L-Ornithine + Urea. L-Arginine + H2O <=> L-Ornithine + Urea (R00551, EC 3.5.3.1). Catalysed by arginase: CIMG_03683.
- O-Phospho-L-homoserine => L-Threonine. O-Phospho-L-homoserine + H2O <=> L-Threonine + Orthophosphate (R01466, EC 4.2.3.1). Catalysed by threonine synthase: CIMG_04773.
- D-erythro-3-Methylmalate => 2-Oxobutanoate. 2-Oxobutanoate + CO2 + NADH + H+ <=> D-erythro-3-Methylmalate + NAD+ (R00994, EC 1.1.1.85). Catalysed by 3-isopropylmalate dehydrogenase: CIMG_03106, CIMG_08476.
- L-Arogenate => L-Phenylalanine. L-Arogenate <=> L-Phenylalanine + H2O + CO2 (R00691, EC 4.2.1.51). Catalysed by prephenate dehydratase: CIMG_06373.
- O-Acetyl-L-serine + Hydrogen sulfide => L-Cysteine. O-Acetyl-L-serine + Hydrogen sulfide <=> L-Cysteine + Acetate (R00897, EC 2.5.1.47). Catalysed by cysteine synthase: CIMG_04274, CIMG_06430; O-acetylhomoserine/O-acetylserine sulfhydrylase: CIMG_06302.
- D-Ribose 5-phosphate => 5-Phospho-alpha-D-ribose 1-diphosphate. ATP + D-Ribose 5-phosphate <=> AMP + 5-Phospho-alpha-D-ribose 1-diphosphate (R01049, EC 2.7.6.1). Catalysed by ribose-phosphate pyrophosphokinase: CIMG_01481, CIMG_05468, CIMG03505 (CIMG_11136).
- Pyruvate => Oxaloacetate. ATP + Pyruvate + HCO3- <=> ADP + Orthophosphate + Oxaloacetate (R00344, EC 6.4.1.1). Catalysed by pyruvate carboxylase: CIMG_09573.
- 3-Methyl-2-oxobutanoic acid => alpha-Isopropylmalate. alpha-Isopropylmalate + CoA <=> Acetyl-CoA + 3-Methyl-2-oxobutanoic acid + H2O (R01213, EC 2.3.3.13). Catalysed by 2-isopropylmalate synthase: CIMG_03302.
- alpha-Isopropylmalate => (2R,3S)-3-Isopropylmalate. (2R,3S)-3-Isopropylmalate <=> alpha-Isopropylmalate (R10170, EC 4.2.1.33). Catalysed by 3-isopropylmalate dehydratase: CIMG08205 (CIMG_13255).
- (2R,3S)-3-Isopropylmalate => 4-Methyl-2-oxopentanoate. (2R,3S)-3-Isopropylmalate + NAD+ <=> 4-Methyl-2-oxopentanoate + CO2 + NADH + H+ (R10052, EC 1.1.1.85). Catalysed by 3-isopropylmalate dehydrogenase: CIMG_03106, CIMG_08476.
- L-Aspartate <=> Oxaloacetate. L-Aspartate + 2-Oxoglutarate <=> Oxaloacetate + L-Glutamate (R00355, EC 2.6.1.1). Catalysed by aspartate aminotransferase, cytoplasmic: CIMG_01096, CIMG_07862; aspartate aminotransferase, mitochondrial: CIMG_01452.
- L-Aspartate => L-Asparagine. ATP + L-Aspartate + L-Glutamine + H2O <=> AMP + Diphosphate + L-Asparagine + L-Glutamate (R00578, EC 6.3.5.4). Catalysed by asparagine synthase (glutamine-hydrolysing): CIMG_04121.
- L-Glutamate => L-Glutamine. ATP + L-Glutamate + Ammonia <=> ADP + Orthophosphate + L-Glutamine (R00253, EC 6.3.1.2). Catalysed by glutamine synthetase: CIMG_09122, CIMG_10075.
- L-Threonine <=> Glycine. L-Threonine <=> Glycine + Acetaldehyde (R00751, EC 4.1.2.48). Catalysed by threonine aldolase: CIMG_01439, CIMG_04525.
- Glycine <=> L-Serine. 5,10-Methylenetetrahydrofolate + Glycine + H2O <=> Tetrahydrofolate + L-Serine (R00945, EC 2.1.2.1). Catalysed by glycine hydroxymethyltransferase: CIMG_00924, CIMG_01885.
- L-Serine => Pyruvate. L-Serine <=> Pyruvate + Ammonia (R00220, EC 4.3.1.17, 4.3.1.19). Catalysed by threonine dehydratase: CIMG_05642, CIMG_08815; L-serine/L-threonine ammonia-lyase: CIMG_05728.
- L-2-Aminoadipate => L-2-Aminoadipate 6-semialdehyde. L-2-Aminoadipate 6-semialdehyde + NADP+ + AMP + Diphosphate <=> L-2-Aminoadipate + NADPH + H+ + ATP (R11679, EC 1.2.1.95). Catalysed by L-2-aminoadipate reductase: CIMG_01491.
- 2-Oxoglutarate <=> L-Glutamate. L-Alanine + 2-Oxoglutarate <=> Pyruvate + L-Glutamate (R00258, EC 2.6.1.2). Catalysed by alanine transaminase: CIMG_01266.
- (S)-1-Pyrroline-5-carboxylate => L-Proline. L-Proline + NAD+ <=> (S)-1-Pyrroline-5-carboxylate + NADH + H+ (R01248, EC 1.5.1.2). Catalysed by pyrroline-5-carboxylate reductase: CIMG_05390.
- O-Phospho-L-serine => L-Cysteine. O-Phospho-L-serine + Hydrogen sulfide <=> L-Cysteine + Orthophosphate (R07274, EC 2.5.1.47). Catalysed by cysteine synthase: CIMG_04274, CIMG_06430.
- L-Histidinol => L-Histidine. L-Histidinol + 2 NAD+ + H2O <=> L-Histidine + 2 NADH + 2 H+ (R01158, EC 1.1.1.23). Catalysed by phosphoribosyl-ATP pyrophosphohydrolase / phosphoribosyl-AMP cyclohydrolase / histidinol dehydrogenase: CIMG_03310.
- L-Leucine <=> 4-Methyl-2-oxopentanoate. L-Leucine + 2-Oxoglutarate <=> 4-Methyl-2-oxopentanoate + L-Glutamate (R01090, EC 2.6.1.42). Catalysed by branched-chain amino acid aminotransferase: CIMG_04203, CIMG_09913.

Other genes on the map:
- CIMG_02486: glutamate synthase, NADH/NADPH, small subunit [K00264; EC 1.4.1.14]

Name of this pathway: Biosynthesis of amino acids - Coccidioides immitis
KEGG pathway cim01230
Class: Pathway map

Modules complete in this genome:
- Valine/isoleucine biosynthesis, pyruvate => valine / 2-oxobutanoate => isoleucine (M00019)
- Serine biosynthesis, glycerate-3P => serine (M00020)
- Shikimate pathway, phosphoenolpyruvate + erythrose-4P => chorismate (M00022)
- Tryptophan biosynthesis, chorismate => tryptophan (M00023)
- Phenylalanine biosynthesis, chorismate => phenylpyruvate => phenylalanine (M00024)
- Tyrosine biosynthesis, chorismate => HPP => tyrosine (M00025)
- Histidine biosynthesis, PRPP => histidine (M00026)
- Ornithine biosynthesis, glutamate => ornithine (M00028)
- Lysine biosynthesis, AAA pathway, 2-oxoglutarate => 2-aminoadipate => lysine (M00030)
- Cysteine biosynthesis, homocysteine + serine => cysteine (M00338)
- Citrate cycle, first carbon oxidation, oxaloacetate => 2-oxoglutarate (M00010)
- Glycolysis, core module involving three-carbon compounds (M00002)
- PRPP biosynthesis, ribose-5P => PRPP (M00005)
- Lysine biosynthesis, 2-oxoglutarate => 2-oxoadipate (M00433)
- Pentose phosphate pathway, non-oxidative phase, fructose-6P => ribose-5P (M00007)
- Proline biosynthesis, glutamate => proline (M00015)
- Methionine biosynthesis, aspartate => homoserine => methionine (M00017)
- Threonine biosynthesis, aspartate => homoserine => threonine (M00018)
- Isoleucine biosynthesis, threonine => 2-oxobutanoate => isoleucine (M00570)
- Leucine biosynthesis, 2-oxoisovalerate => 2-oxoisocaproate (M00432)
- Arginine biosynthesis, ornithine => arginine (M00844)
